871571.3 (emmamglass/ProbioticsAndWomensHealth): Lysine biosynthesis
Organism: Mobiluncus mulieris ATCC 35239
11 reactions and 16 genes.
The model file names no subsystems; reactions are grouped by the subsystem or pathway that their identifiers have in BiGG, VMH, KEGG or MetaCyc, so a group may be only a fragment of its pathway.
The model names genes by KEGG entries, such as dgi:Desgi_0526. These are probably homologs, not this organism's own genes.

1. 2-Aminoadipic Aminotransferase, EC 2.6.1.39
   2-Oxoglutarate + L-2-Aminoadipate <=> 2-Oxoadipate + L-Glutamate  (cytosol)
   Genes: dgi:Desgi_0526 or psor:RSJ16_02955 or mcu:HMPREF0573_10699

2. N-Succinyl-L-2,6-Diaminoheptanedioate:2-Oxoglutarate Amino-Transferase, EC 2.6.1.17
   2-Oxoglutarate + N-Succinyl-L-2,6-diaminopimelate <=> L-Glutamate + N-Succinyl-L-2-amino-6-oxopimelate  (cytosol)
   Genes: mcu:HMPREF0573_10024

3. Succinyl-Coa:2,3,4,5-Tetrahydropyridine-2,6-Dicarboxylate N-Succinyltransferase, EC 2.3.1.117
   tetrahydrodipicolinate + H2O + Succinyl-CoA <=> N-Succinyl-L-2-amino-6-oxopimelate + CoA  (cytosol)
   Genes: mcu:HMPREF0573_10957

4. N-Succinyl-LL-2,6-diaminoheptanedioate amidohydrolase, EC 3.5.1.18
   N-Succinyl-L-2,6-diaminopimelate + H2O <=> LL-2,6-Diaminopimelate + Succinate  (cytosol)
   Genes: smn:SMA_1759

5. LL-2,6-Diaminoheptanedioate 2-epimerase, EC 5.1.1.7
   LL-2,6-Diaminopimelate <=> meso-2,6-Diaminopimelate  (cytosol)

6. meso-2,6-diaminoheptanedioate:NADP+ oxidoreductase (deaminating), EC 1.4.1.16
   meso-2,6-Diaminopimelate + H2O + NADP <=> L-2-Amino-6-oxopimelate + NADPH + NH3 + H+  (cytosol)
   Genes: ane:AN27039_1402 or mcu:HMPREF0573_10717

7. Udp-N-Acetylmuramoyl-L-Alanyl-D-Glutamate:(L)-Meso-2,6-Diaminoheptanedioate Gamma-Ligase (Adp-Forming), EC 6.3.2.13
   UDP-N-acetylmuramoyl-L-alanyl-D-glutamate + ATP + meso-2,6-Diaminopimelate => UDP-N-acetylmuramoyl-L-alanyl-D-gamma-glutamyl-meso-2-6-diaminopimelate + ADP + Phosphate + H+  (cytosol)
   Genes: mcu:HMPREF0573_11577 or smur:BWP33_05770

8. UDP-N-acetylmuramoyl-L-alanyl-D-glutamyl-meso-2,6-diaminopimeloyl-D-alanyl-D-alanine synthetase, EC 6.3.2.10, 6.3.2.15
   ATP + Ala-Ala + UDP-N-acetylmuramoyl-L-alanyl-D-gamma-glutamyl-meso-2-6-diaminopimelate <=> UDP-N-acetylmuramoyl-L-alanyl-D-glutamyl-6-carboxy-L-lysyl-D-alanyl- D-alanine + ADP + Phosphate + H+  (cytosol)
   Genes: net:Neut_0908 or hmo:HM1_1592 or mcu:HMPREF0573_11578

9. DAP-decarboxylase, EC 4.1.1.20
   H+ + meso-2,6-Diaminopimelate => L-Lysine + CO2  (cytosol)
   Genes: soo:FBF35_03375 or caer:CSV91_01285

10. (S)-2,3,4,5-tetrahydropyridine-2,6-dicarboxylate:NAD(P)+ oxidoreductase, EC 1.3.1.26
   NAD + tetrahydrodipicolinate <=> Dihydrodipicolinate + NADH + H+  (cytosol)
   Genes: air:NCTC12972_01138

11. (S)-2,3,4,5-tetrahydropyridine-2,6-dicarboxylate:NAD(P)+ oxidoreductase, EC 1.3.1.26
   NADP + tetrahydrodipicolinate <=> NADPH + H+ + Dihydrodipicolinate  (cytosol)
   Genes: air:NCTC12972_01138